Sphingolipid metabolism - Streptomyces sp. TN58
KEGG pathway sttn00600
Organism: Streptomyces sp. TN58 (Prokaryotes > Bacteria > Actinomycetota > Streptomyces)
Projected from a reference pathway through KEGG orthologs, so not all of it need apply to this organism.
Class: Metabolism > Lipid metabolism

Reactions:
  Digalactosylceramide => Galactosylceramide. Digalactosylceramide + H2O <=> Galactosylceramide + D-Galactose (R04019, EC 3.2.1.22). Catalysed by alpha-galactosidase: BSL84_28910.
  Gangliotriaosylceramide-II3 sulfate => Lactosylceramide sulfate. Gangliotriaosylceramide-II3 sulfate + H2O <=> Lactosylceramide sulfate + N-Acetyl-D-galactosamine (R12963, EC 3.2.1.52). Catalysed by hexosaminidase: BSL84_11960, BSL84_12645, BSL84_31695.
  Globoside => alpha-D-Galactosyl-(1->4)-beta-D-galactosyl-(1->4)-beta-D-glucosyl-(1<->1)-ceramide. alpha-D-Galactosyl-(1->4)-beta-D-galactosyl-(1->4)-beta-D-glucosyl-(1<->1)-ceramide + N-Acetyl-D-galactosamine <=> Globoside + H2O (R04184, EC 3.2.1.52). Catalysed by hexosaminidase: BSL84_11960, BSL84_12645, BSL84_31695.
  alpha-D-Galactosyl-(1->4)-beta-D-galactosyl-(1->4)-beta-D-glucosyl-(1<->1)-ceramide => Lactosylceramide. alpha-D-Galactosyl-(1->4)-beta-D-galactosyl-(1->4)-beta-D-glucosyl-(1<->1)-ceramide + H2O <=> D-Galactose + Lactosylceramide (R03618, EC 3.2.1.22). Catalysed by alpha-galactosidase: BSL84_28910.
  N-Acetyl-D-galactosaminyl-(N-acetylneuraminyl)-D-galactosyl-D-glucosylceramide => GM3. N-Acetyl-D-galactosaminyl-(N-acetylneuraminyl)-D-galactosyl-D-glucosylceramide + H2O <=> GM3 + N-Acetyl-D-galactosamine (R04586, EC 3.2.1.52). Catalysed by hexosaminidase: BSL84_11960, BSL84_12645, BSL84_31695.
  GA2 => Lactosylceramide. GA2 + H2O <=> Lactosylceramide + N-Acetyl-D-galactosamine (R03492, EC 3.2.1.52). Catalysed by hexosaminidase: BSL84_11960, BSL84_12645, BSL84_31695.
